One subsystem of mbry_add_bio_from_modelseed (xinlia/BuildGEM), a genome-scale metabolic model of Methylocystis bryophila: 15 reactions.
The model file names no subsystems; reactions are grouped by the subsystem or pathway that their identifiers have in BiGG, VMH, KEGG or MetaCyc, so a group may be only a fragment of its pathway.

1. (2R,3S)-3-methylmalate:NAD+ oxidoreductase, EC 1.1.1.85
   NADH + CO2 + 2-Oxobutyrate => NAD + D-erythro-3-Methylmalate  (cytosol)

2. (R)-2,3-Dihydroxy-3-methylpentanoate:NADP+ oxidoreductase (isomerizing), EC 1.1.1.86
   2,3-Dihydroxy-3-methylvalerate + NADP <=> (R)-3-Hydroxy-3-methyl-2-oxopentanoate + NADPH + H+  (cytosol)

3. (S)-2-Aceto-2-hydroxybutanoate:NADP+ oxidoreductase (isomerizing), EC 1.1.1.86, 5.4.99.3
   2-Aceto-2-hydroxybutanoate <=> (R)-3-Hydroxy-3-methyl-2-oxopentanoate  (cytosol)

4. 2-Isopropylmalate hydro-lyase, EC 4.2.1.33
   2-Isopropylmalate <=> 2-Isopropylmaleate + H2O  (cytosol)

5. 3-Isopropylmalate hydro-lyase, EC 4.2.1.33
   3-Isopropylmalate <=> H2O + 2-Isopropylmaleate  (cytosol)

6. 3-Isopropylmalate:NAD+ oxidoreductase, EC 1.1.1.85
   3-Isopropylmalate + NAD <=> 2-isopropyl-3-oxosuccinate + NADH + H+  (cytosol)

7. acetyl-CoA:3-methyl-2-oxobutanoate C-acetyltransferase (thioester-hydrolysing, carboxymethyl-forming), EC 2.3.3.13, 4.1.3.12
   CoA + H+ + 2-Isopropylmalate => H2O + Acetyl-CoA + 3-Methyl-2-oxobutanoate  (cytosol)

8. (R)-2,3-Dihydroxy-3-methylbutanoate hydro-lyase, EC 4.2.1.9
   (2R)-2,3-dihydroxy-3-methylbutanoate => H2O + 3-Methyl-2-oxobutanoate  (cytosol)

9. (S)-2-Acetolactate methylmutase, EC 1.1.1.86, 5.4.99.3
   (2S)-2-hydroxy-2-methyl-3-oxobutanoate <=> 2-Oxo-3-hydroxyisovalerate  (cytosol)

10. (R)-2,3-Dihydroxy-3-methylbutanoate:NADP+ oxidoreductase (isomerizing), EC 1.1.1.86
   2,3-Dihydroxy-isovalerate + NADP <=> NADPH + H+ + 2-Oxo-3-hydroxyisovalerate  (cytosol)

11. (R)-2,3-Dihydroxy-3-methylpentanoate hydro-lyase, EC 4.2.1.9
   2,3-Dihydroxy-3-methylvalerate => H2O + 3MOP  (cytosol)

12. (R)-2-Methylmalate hydro-lyase, EC 4.2.1.35
   D-Citramalate => H2O + Citraconate  (cytosol)

13. rxn02751
   Citraconate + H2O => D-erythro-3-Methylmalate  (cytosol)

14. pyruvate:pyruvate acetaldehydetransferase (decarboxylating), EC 2.2.1.6, 4.1.3.18
   CO2 + (2S)-2-hydroxy-2-methyl-3-oxobutanoate => 2 Pyruvate + H+  (cytosol)

15. pyruvate:2-oxobutanoate acetaldehydetransferase (decarboxylating), EC 2.2.1.6
   Pyruvate + H+ + 2-Oxobutyrate => CO2 + 2-Aceto-2-hydroxybutanoate  (cytosol)

Subsystem: Valine, leucine and isoleucine biosynthesis